Pathway: Metabolic pathways - Glaesserella parasuis ZJ0906 (part 3 of 5)
KEGG pathway hpaz01100
Organism: Glaesserella parasuis ZJ0906 (Prokaryotes > Bacteria > other Gammaproteobacteria > Glaesserella)
Genes are placed on KEGG's reference pathway by orthology. The organism may not use every step.

[KDO2-lipid A biosynthesis, Raetz pathway, LpxL-LpxM type (module M00060, partly present)]
1) UDP-N-acetyl-alpha-D-glucosamine <=> UDP-3-O-(3-hydroxytetradecanoyl)-N-acetylglucosamine. (3R)-3-Hydroxytetradecanoyl-[acyl-carrier protein] + UDP-N-acetyl-alpha-D-glucosamine <=> Acyl-carrier protein + UDP-3-O-(3-hydroxytetradecanoyl)-N-acetylglucosamine (R04567, EC 2.3.1.129). Catalysed by UDP-N-acetylglucosamine acyltransferase: K756_00315.
2) UDP-3-O-(3-hydroxytetradecanoyl)-N-acetylglucosamine <=> UDP-3-O-(3-hydroxytetradecanoyl)-D-glucosamine. UDP-3-O-(3-hydroxytetradecanoyl)-N-acetylglucosamine + H2O <=> UDP-3-O-(3-hydroxytetradecanoyl)-D-glucosamine + Acetate (R04587, EC 3.5.1.108). Catalysed by UDP-3-O-[3-hydroxymyristoyl] N-acetylglucosamine deacetylase: lpxC (K756_06450).
3) UDP-3-O-(3-hydroxytetradecanoyl)-D-glucosamine <=> UDP-2,3-bis(3-hydroxytetradecanoyl)glucosamine. UDP-3-O-(3-hydroxytetradecanoyl)-D-glucosamine + (3R)-3-Hydroxytetradecanoyl-[acyl-carrier protein] <=> UDP-2,3-bis(3-hydroxytetradecanoyl)glucosamine + Acyl-carrier protein (R04550, EC 2.3.1.191). Catalysed by UDP-3-O-[3-hydroxymyristoyl] glucosamine N-acyltransferase: lpxD (K756_00325).
4) UDP-2,3-bis(3-hydroxytetradecanoyl)glucosamine <=> Lipid X. UDP-2,3-bis(3-hydroxytetradecanoyl)glucosamine + H2O <=> UMP + Lipid X (R04549, EC 3.6.1.54). Catalysed by UDP-2,3-diacylglucosamine hydrolase: K756_01630.
5) UDP-2,3-bis(3-hydroxytetradecanoyl)glucosamine + Lipid X <=> Lipid A disaccharide. UDP-2,3-bis(3-hydroxytetradecanoyl)glucosamine + Lipid X <=> UDP + Lipid A disaccharide (R04606, EC 2.4.1.182). Catalysed by lipid-A-disaccharide synthase: lpxB (K756_02165).
6) Lipid A disaccharide <=> 2,3,2'3'-Tetrakis(3-hydroxytetradecanoyl)-D-glucosaminyl-1,6-beta-D-glucosamine 1,4'-bisphosphate. Reaction R04657. No gene is listed for this step.
7) 2,3,2'3'-Tetrakis(3-hydroxytetradecanoyl)-D-glucosaminyl-1,6-beta-D-glucosamine 1,4'-bisphosphate <=> 3-Deoxy-D-manno-octulosonyl-lipid IV(A). 2,3,2'3'-Tetrakis(3-hydroxytetradecanoyl)-D-glucosaminyl-1,6-beta-D-glucosamine 1,4'-bisphosphate + CMP-3-deoxy-D-manno-octulosonate <=> 3-Deoxy-D-manno-octulosonyl-lipid IV(A) + CMP (R04658, EC 2.4.99.12). Catalysed by 3-deoxy-D-manno-octulosonic-acid transferase: K756_10245.
8) 3-Deoxy-D-manno-octulosonyl-lipid IV(A) <=> KDO2-lipid IVA. 3-Deoxy-D-manno-octulosonyl-lipid IV(A) + CMP-3-deoxy-D-manno-octulosonate <=> KDO2-lipid IVA + CMP (R05074, EC 2.4.99.13). Catalysed by 3-deoxy-D-manno-octulosonic-acid transferase: K756_10245.
9) KDO2-lipid IVA <=> Lauroyl-KDO2-lipid IV(A). Dodecanoyl-[acyl-carrier protein] + KDO2-lipid IVA <=> Lauroyl-KDO2-lipid IV(A) + Acyl-carrier protein (R05146, EC 2.3.1.241). Catalysed by Kdo2-lipid IVA lauroyltransferase/acyltransferase: K756_07565.
10) Lauroyl-KDO2-lipid IV(A) <=> KDO2-lipid A. Tetradecanoyl-[acp] + Lauroyl-KDO2-lipid IV(A) <=> KDO2-lipid A + Acyl-carrier protein (R05075, EC 2.3.1.243). Catalysed by lauroyl-Kdo2-lipid IVA myristoyltransferase: K756_11275.

[Glycolysis (Embden-Meyerhof pathway), glucose => pyruvate (module M00001, partly present)]
1) alpha-D-Glucose <=> alpha-D-Glucose 6-phosphate. Reaction R01786 or R02189 or R09085. No gene is listed for this step.
2) alpha-D-Glucose 6-phosphate <=> D-Fructose 6-phosphate. Reaction R13199 (pgi), as in step 9 of module M00004.
3) D-Fructose 6-phosphate <=> D-Fructose 1,6-bisphosphate. ATP + D-Fructose 6-phosphate <=> ADP + D-Fructose 1,6-bisphosphate (R00756, EC 2.7.1.11). Catalysed by 6-phosphofructokinase 1: K756_07770.
4) D-Fructose 1,6-bisphosphate <=> Glycerone phosphate + D-Glyceraldehyde 3-phosphate. Reaction R01068 (K756_08030), as in step 7 of module M00003.
5) Glycerone phosphate <=> D-Glyceraldehyde 3-phosphate. Reaction R01015 (tpiA), as in step 6 of module M00003.
6) D-Glyceraldehyde 3-phosphate <=> 3-Phospho-D-glyceroyl phosphate. Reaction R01061 (gapA), as in step 5 of module M00003.
7) 3-Phospho-D-glyceroyl phosphate <=> 3-Phospho-D-glycerate. Reaction R01512 (pgk), as in step 4 of module M00003.
8) 3-Phospho-D-glycerate <=> 2-Phospho-D-glycerate. Reaction R01518 (gpmA), as in step 3 of module M00003.
9) 2-Phospho-D-glycerate <=> Phosphoenolpyruvate. Reaction R00658 (eno), as in step 2 of module M00003.
10) Phosphoenolpyruvate <=> Pyruvate. ATP + Pyruvate <=> ADP + Phosphoenolpyruvate (R00200, EC 2.7.1.40). Catalysed by pyruvate kinase: K756_07800.

[Lysine biosynthesis, succinyl-DAP pathway, aspartate => lysine (module M00016, partly present)]
1) L-Aspartate <=> 4-Phospho-L-aspartate. Reaction R00480 (K756_05230, thrA), as in step 1 of module M00018.
2) 4-Phospho-L-aspartate <=> L-Aspartate 4-semialdehyde. Reaction R02291 (K756_02145), as in step 2 of module M00018.
3) L-Aspartate 4-semialdehyde <=> (2S,4S)-4-Hydroxy-2,3,4,5-tetrahydrodipicolinate. L-Aspartate 4-semialdehyde + Pyruvate <=> (2S,4S)-4-Hydroxy-2,3,4,5-tetrahydrodipicolinate + H2O (R10147, EC 4.3.3.7). Catalysed by 4-hydroxy-tetrahydrodipicolinate synthase: K756_05175.
4) (2S,4S)-4-Hydroxy-2,3,4,5-tetrahydrodipicolinate <=> 2,3,4,5-Tetrahydrodipicolinate. 2,3,4,5-Tetrahydrodipicolinate + NAD+ + H2O <=> (2S,4S)-4-Hydroxy-2,3,4,5-tetrahydrodipicolinate + NADH + H+ (R04198, EC 1.17.1.8). Catalysed by 4-hydroxy-tetrahydrodipicolinate reductase: K756_07310. Alternatively: 2,3,4,5-Tetrahydrodipicolinate + NADP+ + H2O <=> (2S,4S)-4-Hydroxy-2,3,4,5-tetrahydrodipicolinate + NADPH + H+ (R04199, EC 1.17.1.8). Catalysed by 4-hydroxy-tetrahydrodipicolinate reductase: K756_07310.
5) 2,3,4,5-Tetrahydrodipicolinate <=> N-Succinyl-2-L-amino-6-oxoheptanedioate. Succinyl-CoA + 2,3,4,5-Tetrahydrodipicolinate + H2O <=> CoA + N-Succinyl-2-L-amino-6-oxoheptanedioate (R04365, EC 2.3.1.117). Catalysed by 2,3,4,5-tetrahydropyridine-2,6-dicarboxylate N-succinyltransferase: K756_00205.
6) N-Succinyl-2-L-amino-6-oxoheptanedioate <=> N-Succinyl-LL-2,6-diaminoheptanedioate. Reaction R04475. No gene is listed for this step.
7) N-Succinyl-LL-2,6-diaminoheptanedioate <=> LL-2,6-Diaminoheptanedioate. N-Succinyl-LL-2,6-diaminoheptanedioate + H2O <=> Succinate + LL-2,6-Diaminoheptanedioate (R02734, EC 3.5.1.18). Catalysed by succinyl-diaminopimelate desuccinylase: K756_09920.
8) LL-2,6-Diaminoheptanedioate <=> meso-2,6-Diaminoheptanedioate (R02735, EC 5.1.1.7). Catalysed by diaminopimelate epimerase: dapF (K756_08635).
9) meso-2,6-Diaminoheptanedioate <=> L-Lysine. meso-2,6-Diaminoheptanedioate <=> L-Lysine + CO2 (R00451, EC 4.1.1.20). Catalysed by diaminopimelate decarboxylase: K756_10930.

[Heme biosynthesis, plants and bacteria, glutamate => heme (module M00121, partly present)]
1) L-Glutamate <=> L-Glutamyl-tRNA(Glu). Reaction R05578. No gene is listed for this step.
2) L-Glutamyl-tRNA(Glu) <=> (S)-4-Amino-5-oxopentanoate. L-Glutamyl-tRNA(Glu) + NADPH + H+ <=> (S)-4-Amino-5-oxopentanoate + tRNA(Glu) + NADP+ (R04109, EC 1.2.1.70). Catalysed by glutamyl-tRNA reductase: hemA (K756_03010).
3) (S)-4-Amino-5-oxopentanoate <=> 5-Aminolevulinate. 5-Aminolevulinate <=> (S)-4-Amino-5-oxopentanoate (R02272, EC 5.4.3.8). Catalysed by glutamate-1-semialdehyde 2,1-aminomutase: K756_11790.
4) 5-Aminolevulinate <=> Porphobilinogen. 2 5-Aminolevulinate <=> Porphobilinogen + 2 H2O (R00036, EC 4.2.1.24). Catalysed by porphobilinogen synthase: K756_00780.
5) Porphobilinogen <=> Hydroxymethylbilane. 4 Porphobilinogen + H2O <=> Hydroxymethylbilane + 4 Ammonia (R00084, EC 2.5.1.61). Catalysed by hydroxymethylbilane synthase: K756_02350.
6) Hydroxymethylbilane <=> Uroporphyrinogen III. Hydroxymethylbilane <=> Uroporphyrinogen III + H2O (R03165, EC 4.2.1.75). Catalysed by uroporphyrinogen-III synthase: K756_02345.
7) Uroporphyrinogen III <=> Coproporphyrinogen III. Uroporphyrinogen III <=> Coproporphyrinogen III + 4 CO2 (R03197, EC 4.1.1.37). Catalysed by uroporphyrinogen decarboxylase: hemE (K756_02645).
8) Coproporphyrinogen III <=> Protoporphyrinogen IX. Coproporphyrinogen III + 2 S-Adenosyl-L-methionine <=> Protoporphyrinogen IX + 2 CO2 + 2 L-Methionine + 2 5'-Deoxyadenosine (R06895, EC 1.3.98.3). Catalysed by oxygen-independent coproporphyrinogen III oxidase: K756_03485.
9) Protoporphyrinogen IX <=> Protoporphyrin. Protoporphyrinogen IX + 3 Quinone <=> Protoporphyrin + 3 Hydroquinone (R09489, EC 1.3.5.3). Catalysed by menaquinone-dependent protoporphyrinogen oxidase: K756_10085.
10) Protoporphyrin <=> Heme. Protoporphyrin + Fe2+ <=> Heme + 2 H+ (R00310, EC 4.98.1.1). Catalysed by protoporphyrin/coproporphyrin ferrochelatase: K756_11635.

[Riboflavin biosynthesis, plants and bacteria, GTP => riboflavin/FMN/FAD (module M00125, partly present)]
1) GTP <=> 2,5-Diamino-6-(5-phospho-D-ribosylamino)pyrimidin-4(3H)-one. GTP + 4 H2O <=> Formate + 2,5-Diamino-6-(5-phospho-D-ribosylamino)pyrimidin-4(3H)-one + 2 Orthophosphate (R00425, EC 3.5.4.25). Catalysed by 3,4-dihydroxy 2-butanone 4-phosphate synthase / GTP cyclohydrolase II: K756_00965.
2) 2,5-Diamino-6-(5-phospho-D-ribosylamino)pyrimidin-4(3H)-one <=> 5-Amino-6-(5'-phosphoribosylamino)uracil. 2,5-Diamino-6-(5-phospho-D-ribosylamino)pyrimidin-4(3H)-one + H2O <=> 5-Amino-6-(5'-phosphoribosylamino)uracil + Ammonia (R03459, EC 3.5.4.26). Catalysed by diaminohydroxyphosphoribosylaminopyrimidine deaminase / 5-amino-6-(5-phosphoribosylamino)uracil reductase: K756_00955.
3) 5-Amino-6-(5'-phosphoribosylamino)uracil <=> 5-Amino-6-(5'-phospho-D-ribitylamino)uracil. 5-Amino-6-(5'-phospho-D-ribitylamino)uracil + NADP+ <=> 5-Amino-6-(5'-phosphoribosylamino)uracil + NADPH + H+ (R03458, EC 1.1.1.193). Catalysed by diaminohydroxyphosphoribosylaminopyrimidine deaminase / 5-amino-6-(5-phosphoribosylamino)uracil reductase: K756_00955.
4) 5-Amino-6-(5'-phospho-D-ribitylamino)uracil <=> 5-Amino-6-(1-D-ribitylamino)uracil. Reaction R07280. No gene is listed for this step.
5) New starting compound: D-Ribulose 5-phosphate <=> L-3,4-Dihydroxybutan-2-one 4-phosphate. D-Ribulose 5-phosphate <=> L-3,4-Dihydroxybutan-2-one 4-phosphate + Formate (R07281, EC 4.1.99.12). Catalysed by 3,4-dihydroxy 2-butanone 4-phosphate synthase / GTP cyclohydrolase II: K756_00965.
6) 5-Amino-6-(1-D-ribitylamino)uracil + L-3,4-Dihydroxybutan-2-one 4-phosphate <=> 6,7-Dimethyl-8-(D-ribityl)lumazine. 5-Amino-6-(1-D-ribitylamino)uracil + L-3,4-Dihydroxybutan-2-one 4-phosphate <=> 6,7-Dimethyl-8-(D-ribityl)lumazine + 2 H2O + Orthophosphate (R04457, EC 2.5.1.78). Catalysed by 6,7-dimethyl-8-ribityllumazine synthase: ribH (K756_00975).
7) 6,7-Dimethyl-8-(D-ribityl)lumazine <=> Riboflavin. 2 6,7-Dimethyl-8-(D-ribityl)lumazine <=> Riboflavin + 5-Amino-6-(1-D-ribitylamino)uracil (R00066, EC 2.5.1.9). Catalysed by riboflavin synthase: K756_00960.
8) Riboflavin <=> FMN. ATP + Riboflavin <=> ADP + FMN (R00549, EC 2.7.1.26). Catalysed by riboflavin kinase / FMN adenylyltransferase: K756_01910.
9) FMN <=> FAD. ATP + FMN <=> Diphosphate + FAD (R00161, EC 2.7.7.2). Catalysed by riboflavin kinase / FMN adenylyltransferase: K756_01910.

[Methionine biosynthesis, aspartate => homoserine => methionine (module M00017, partly present)]
1) L-Aspartate <=> 4-Phospho-L-aspartate. Reaction R00480 (K756_05230, thrA), as in step 1 of module M00018.
2) 4-Phospho-L-aspartate <=> L-Aspartate 4-semialdehyde. Reaction R02291 (K756_02145), as in step 2 of module M00018.
3) L-Aspartate 4-semialdehyde <=> L-Homoserine. Reaction R01773 (thrA), as in step 3 of module M00018. Alternatively: Reaction R01775 (thrA), as in step 3 of module M00018.
4) L-Homoserine <=> O-Succinyl-L-homoserine. Succinyl-CoA + L-Homoserine <=> CoA + O-Succinyl-L-homoserine (R01777, EC 2.3.1.46). Catalysed by homoserine O-acetyltransferase/O-succinyltransferase: metX (K756_06410).
5) O-Succinyl-L-homoserine <=> L-Cystathionine. Reaction R03260. No gene is listed for this step.
6) From the product of step 3: L-Homoserine <=> O-Phospho-L-homoserine. Reaction R01771 (K756_00305), as in step 4 of module M00018.
7) O-Phospho-L-homoserine <=> L-Cystathionine. Reaction R13363. No gene is listed for this step.
8) L-Cystathionine <=> L-Homocysteine. L-Cystathionine + H2O <=> L-Homocysteine + Ammonia + Pyruvate (R01286, EC 4.4.1.13). Catalysed by cysteine-S-conjugate beta-lyase: K756_06965.
9) L-Homocysteine <=> L-Methionine. 5-Methyltetrahydropteroyltri-L-glutamate + L-Homocysteine <=> Tetrahydropteroyltri-L-glutamate + L-Methionine (R04405, EC 2.1.1.14). Catalysed by 5-methyltetrahydropteroyltriglutamate--homocysteine methyltransferase: K756_08360.

[C5 isoprenoid biosynthesis, non-mevalonate pathway (module M00096, partly present)]
1) D-Glyceraldehyde 3-phosphate + Pyruvate <=> 1-Deoxy-D-xylulose 5-phosphate. Pyruvate + D-Glyceraldehyde 3-phosphate <=> 1-Deoxy-D-xylulose 5-phosphate + CO2 (R05636, EC 2.2.1.7). Catalysed by 1-deoxy-D-xylulose-5-phosphate synthase: K756_06550.
2) 1-Deoxy-D-xylulose 5-phosphate <=> 2-C-Methyl-D-erythritol 4-phosphate. 2-C-Methyl-D-erythritol 4-phosphate + NADP+ <=> 1-Deoxy-D-xylulose 5-phosphate + NADPH + H+ (R05688, EC 1.1.1.267). Catalysed by 1-deoxy-D-xylulose-5-phosphate reductoisomerase: K756_03040.
3) 2-C-Methyl-D-erythritol 4-phosphate <=> 4-(Cytidine 5'-diphospho)-2-C-methyl-D-erythritol. 2-C-Methyl-D-erythritol 4-phosphate + CTP <=> 4-(Cytidine 5'-diphospho)-2-C-methyl-D-erythritol + Diphosphate (R05633, EC 2.7.7.60). Catalysed by 2-C-methyl-D-erythritol 4-phosphate cytidylyltransferase: ispD (K756_03115).
4) 4-(Cytidine 5'-diphospho)-2-C-methyl-D-erythritol <=> 2-Phospho-4-(cytidine 5'-diphospho)-2-C-methyl-D-erythritol. 4-(Cytidine 5'-diphospho)-2-C-methyl-D-erythritol + ATP <=> 2-Phospho-4-(cytidine 5'-diphospho)-2-C-methyl-D-erythritol + ADP (R05634, EC 2.7.1.148). Catalysed by 4-diphosphocytidyl-2-C-methyl-D-erythritol kinase: ipk (K756_08810).
5) 2-Phospho-4-(cytidine 5'-diphospho)-2-C-methyl-D-erythritol <=> 2-C-Methyl-D-erythritol 2,4-cyclodiphosphate. 2-Phospho-4-(cytidine 5'-diphospho)-2-C-methyl-D-erythritol <=> 2-C-Methyl-D-erythritol 2,4-cyclodiphosphate + CMP (R05637, EC 4.6.1.12). Catalysed by 2-C-methyl-D-erythritol 2,4-cyclodiphosphate synthase: ispF (K756_03120).
6) 2-C-Methyl-D-erythritol 2,4-cyclodiphosphate <=> 1-Hydroxy-2-methyl-2-butenyl 4-diphosphate. 2-C-Methyl-D-erythritol 2,4-cyclodiphosphate + 2 Reduced ferredoxin <=> 1-Hydroxy-2-methyl-2-butenyl 4-diphosphate + H2O + 2 Oxidized ferredoxin (R08689, EC 1.17.7.1). Catalysed by (E)-4-hydroxy-3-methylbut-2-enyl-diphosphate synthase: ispG (K756_08090). Alternatively: 1-Hydroxy-2-methyl-2-butenyl 4-diphosphate + H2O + Oxidized flavodoxin <=> 2-C-Methyl-D-erythritol 2,4-cyclodiphosphate + Reduced flavodoxin (R10859, EC 1.17.7.3). Catalysed by (E)-4-hydroxy-3-methylbut-2-enyl-diphosphate synthase: ispG.
7) 1-Hydroxy-2-methyl-2-butenyl 4-diphosphate <=> Isopentenyl diphosphate. 1-Hydroxy-2-methyl-2-butenyl 4-diphosphate + 2 Reduced ferredoxin + 2 H+ <=> Isopentenyl diphosphate + 2 Oxidized ferredoxin + H2O (R05884, EC 1.17.7.4). Catalysed by 4-hydroxy-3-methylbut-2-en-1-yl diphosphate reductase: ispH (K756_00130).
8) Isopentenyl diphosphate <=> Dimethylallyl diphosphate. Reaction R01123. No gene is listed for this step.

[Ubiquinone biosynthesis, prokaryotes, chorismate (+ polyprenyl-PP) => ubiquinol (module M00117, partly present)]
1) Chorismate <=> 4-Hydroxybenzoate. 4-Hydroxybenzoate + Pyruvate <=> Chorismate (R01302, EC 4.1.3.40). Catalysed by chorismate lyase: K756_08875.
2) 4-Hydroxybenzoate + all-trans-Polyprenyl diphosphate <=> 4-Hydroxy-3-polyprenylbenzoate. all-trans-Polyprenyl diphosphate + 4-Hydroxybenzoate <=> 4-Hydroxy-3-polyprenylbenzoate + Diphosphate (R05000, EC 2.5.1.39). Catalysed by 4-hydroxybenzoate polyprenyltransferase: ubiA (K756_02695).
3) 4-Hydroxy-3-polyprenylbenzoate <=> 2-Polyprenylphenol. 2-Polyprenylphenol + CO2 <=> 4-Hydroxy-3-polyprenylbenzoate (R04985, EC 4.1.1.98). Catalysed by 4-hydroxy-3-polyprenylbenzoate decarboxylase: K756_08890; flavin prenyltransferase: K756_04965.
4) 2-Polyprenylphenol <=> 2-Polyprenyl-6-hydroxyphenol. 2-Polyprenylphenol + NADPH + H+ + Oxygen <=> 2-Polyprenyl-6-hydroxyphenol + NADP+ + H2O (R08768, EC 1.14.13.240). Catalysed by 2-polyprenylphenol 6-hydroxylase: K756_06675.
5) 2-Polyprenyl-6-hydroxyphenol <=> 2-Polyprenyl-6-methoxyphenol. Reaction R08769. No gene is listed for this step.
6) 2-Polyprenyl-6-methoxyphenol <=> 2-Methoxy-6-all-trans-polyprenyl-1,4-benzoquinol. Reaction R12658. No gene is listed for this step.
7) 2-Methoxy-6-all-trans-polyprenyl-1,4-benzoquinol <=> 5-Methoxy-2-methyl-3-(all-trans-polyprenyl)benzene-1,4-diol. S-Adenosyl-L-methionine + 2-Methoxy-6-all-trans-polyprenyl-1,4-benzoquinol <=> S-Adenosyl-L-homocysteine + 5-Methoxy-2-methyl-3-(all-trans-polyprenyl)benzene-1,4-diol (R09737, EC 2.1.1.201). Catalysed by demethylmenaquinone methyltransferase / 2-methoxy-6-polyprenyl-1,4-benzoquinol methylase: K756_08275.
8) 5-Methoxy-2-methyl-3-(all-trans-polyprenyl)benzene-1,4-diol <=> 3-Demethylubiquinol. 5-Methoxy-2-methyl-3-(all-trans-polyprenyl)benzene-1,4-diol + Reduced acceptor + Oxygen <=> 3-Demethylubiquinol + Acceptor + H2O (R12067, EC 1.14.99.60). Catalysed by 3-demethoxyubiquinol 3-hydroxylase: K756_11645.
9) 3-Demethylubiquinol <=> Ubiquinol. Reaction R12657. No gene is listed for this step.

[Formaldehyde assimilation, serine pathway (module M00346, partly present)]
1) Glycine <=> L-Serine. 5,10-Methylenetetrahydrofolate + Glycine + H2O <=> Tetrahydrofolate + L-Serine (R00945, EC 2.1.2.1). Catalysed by glycine hydroxymethyltransferase: glyA (K756_04630).
2) L-Serine <=> Hydroxypyruvate. Reaction R00588. No gene is listed for this step.
3) Hydroxypyruvate <=> D-Glycerate. D-Glycerate + NAD+ <=> Hydroxypyruvate + NADH + H+ (R01388, EC 1.1.1.29). Catalysed by glycerate dehydrogenase: K756_02900.
4) D-Glycerate <=> 2-Phospho-D-glycerate. Reaction R08572. No gene is listed for this step.
5) 2-Phospho-D-glycerate <=> Phosphoenolpyruvate. Reaction R00658 (eno), as in step 2 of module M00003.
6) Phosphoenolpyruvate <=> Oxaloacetate. Orthophosphate + Oxaloacetate <=> H2O + Phosphoenolpyruvate + CO2 (R00345, EC 4.1.1.31). Catalysed by phosphoenolpyruvate carboxylase: K756_04740.
7) Oxaloacetate <=> (S)-Malate. Reaction R00342 (K756_02245), as in step 10 of module M00009.
8) (S)-Malate <=> L-Malyl-CoA. Reaction R01256. No gene is listed for this step.
9) L-Malyl-CoA <=> Glyoxylate. Reaction R00473. No gene is listed for this step.
10) Glyoxylate <=> Glycine. Reaction R00588. No gene is listed for this step.

[Ornithine-ammonia cycle (module M00978, partly present)]
1) Ammonia <=> L-Glutamine. ATP + L-Glutamate + Ammonia <=> ADP + Orthophosphate + L-Glutamine (R00253, EC 6.3.1.2). Catalysed by glutamine synthetase: K756_11115.
2) L-Glutamine <=> Carbamoyl phosphate. 2 ATP + L-Glutamine + HCO3- + H2O <=> 2 ADP + Orthophosphate + L-Glutamate + Carbamoyl phosphate (R00575, EC 6.3.5.5). Catalysed by carbamoyl-phosphate synthase large subunit: carB (K756_08930); carbamoyl-phosphate synthase small subunit: K756_08925.
3) Carbamoyl phosphate <=> L-Citrulline. Reaction R01398 (K756_04635), as in step 1 of module M00844.
4) L-Citrulline <=> N-(L-Arginino)succinate. Reaction R01954 (K756_02190), as in step 2 of module M00844.
5) N-(L-Arginino)succinate <=> L-Arginine. Reaction R01086 (K756_02635), as in step 3 of module M00844.
6) L-Arginine <=> CO2 + Ammonia. Reaction R13308. No gene is listed for this step.

[De novo pyrimidine biosynthesis, glutamine (+ PRPP) => UMP (module M00051, partly present)]
1) L-Glutamine <=> Carbamoyl phosphate. Reaction R00575 (carB, K756_08925), as in step 2 of module M00978.
2) Carbamoyl phosphate <=> N-Carbamoyl-L-aspartate. Reaction R01397. No gene is listed for this step.
3) N-Carbamoyl-L-aspartate <=> (S)-Dihydroorotate. Reaction R01993. No gene is listed for this step.
4) (S)-Dihydroorotate <=> Orotate. (S)-Dihydroorotate + Quinone <=> Orotate + Hydroquinone (R01868, EC 1.3.5.2). Catalysed by dihydroorotate dehydrogenase: K756_08800.
5) Orotate + 5-Phospho-alpha-D-ribose 1-diphosphate <=> Orotidine 5'-phosphate. Orotidine 5'-phosphate + Diphosphate <=> Orotate + 5-Phospho-alpha-D-ribose 1-diphosphate (R01870, EC 2.4.2.10). Catalysed by orotate phosphoribosyltransferase: pyrE (K756_02520).
6) Orotidine 5'-phosphate <=> UMP. Orotidine 5'-phosphate <=> UMP + CO2 (R00965, EC 4.1.1.23). Catalysed by orotidine-5'-phosphate decarboxylase: K756_03635.

[Adenine ribonucleotide degradation, AMP => Urate (module M00958, partly present)]
1) AMP <=> IMP. Reaction R00181. No gene is listed for this step.
2) IMP <=> Inosine. IMP + H2O <=> Inosine + Orthophosphate (R01126, EC 3.1.3.5). Catalysed by 5'/3'-nucleotidase: surE (K756_11700).
3) From the substrate of step 1: AMP <=> Adenosine. AMP + H2O <=> Adenosine + Orthophosphate (R00183, EC 3.1.3.5). Catalysed by 5'/3'-nucleotidase: surE.
4) Adenosine <=> Inosine. Adenosine + H2O <=> Inosine + Ammonia (R01560, EC 3.5.4.4). Catalysed by purine-nucleoside/S-methyl-5'-thioadenosine phosphorylase / adenosine deaminase: K756_03195.
5) Inosine <=> Hypoxanthine. Inosine + Orthophosphate <=> Hypoxanthine + alpha-D-Ribose 1-phosphate (R01863, EC 2.4.2.1). Catalysed by purine-nucleoside phosphorylase: deoD (K756_00550); purine-nucleoside/S-methyl-5'-thioadenosine phosphorylase / adenosine deaminase: K756_03195.
6) Hypoxanthine <=> Xanthine. Reaction R01768 or R01769. No gene is listed for this step.
7) Xanthine <=> Urate. Reaction R02103 or R02107. No gene is listed for this step.

[Phenylalanine biosynthesis, chorismate => phenylpyruvate => phenylalanine (module M00024, partly present)]
1) Chorismate <=> Prephenate (R01715, EC 5.4.99.5). Catalysed by chorismate mutase / prephenate dehydratase: K756_00240; chorismate mutase / prephenate dehydrogenase: tyrA (K756_00300).
2) Prephenate <=> Phenylpyruvate. Prephenate <=> Phenylpyruvate + H2O + CO2 (R01373, EC 4.2.1.51). Catalysed by chorismate mutase / prephenate dehydratase: K756_00240.
3) Phenylpyruvate <=> L-Phenylalanine. L-Phenylalanine + 2-Oxoglutarate <=> Phenylpyruvate + L-Glutamate (R00694, EC 2.6.1.1, 2.6.1.9). Catalysed by aspartate aminotransferase: K756_04415; histidinol-phosphate aminotransferase: K756_04775.

[Tyrosine biosynthesis, chorismate => HPP => tyrosine (module M00025, partly present)]
1) Chorismate <=> Prephenate. Reaction R01715 (K756_00240, tyrA), as in step 1 of module M00024.
2) Prephenate <=> 3-(4-Hydroxyphenyl)pyruvate. Prephenate + NAD+ <=> 3-(4-Hydroxyphenyl)pyruvate + CO2 + NADH + H+ (R01728, EC 1.3.1.12). Catalysed by chorismate mutase / prephenate dehydrogenase: tyrA.
3) 3-(4-Hydroxyphenyl)pyruvate <=> L-Tyrosine. L-Tyrosine + 2-Oxoglutarate <=> 3-(4-Hydroxyphenyl)pyruvate + L-Glutamate (R00734, EC 2.6.1.1, 2.6.1.9). Catalysed by aspartate aminotransferase: K756_04415; histidinol-phosphate aminotransferase: K756_04775.

[C1-unit interconversion, prokaryotes (module M00140, partly present)]
1) Tetrahydrofolate <=> 5,10-Methylenetetrahydrofolate. Reaction R00945 (glyA), as in step 1 of module M00346.
2) 5,10-Methylenetetrahydrofolate <=> 5,10-Methenyltetrahydrofolate. 5,10-Methylenetetrahydrofolate + NADP+ <=> 5,10-Methenyltetrahydrofolate + NADPH (R01220, EC 1.5.1.5). Catalysed by methylenetetrahydrofolate dehydrogenase (NADP+) / methenyltetrahydrofolate cyclohydrolase: K756_01005.
3) 5,10-Methenyltetrahydrofolate <=> 10-Formyltetrahydrofolate. 5,10-Methenyltetrahydrofolate + H2O <=> 10-Formyltetrahydrofolate + H+ (R01655, EC 3.5.4.9). Catalysed by methylenetetrahydrofolate dehydrogenase (NADP+) / methenyltetrahydrofolate cyclohydrolase: K756_01005.
4) 10-Formyltetrahydrofolate <=> Tetrahydrofolate. Reaction R00943. No gene is listed for this step.

[Isoleucine biosynthesis, pyruvate => 2-oxobutanoate (module M00535, partly present)]
1) Pyruvate <=> (R)-2-Methylmalate. Reaction R07399. No gene is listed for this step.
2) (R)-2-Methylmalate <=> 2-Methylmaleate. (R)-2-Methylmalate <=> 2-Methylmaleate + H2O (R03896, EC 4.2.1.35). Catalysed by 3-isopropylmalate/(R)-2-methylmalate dehydratase large subunit: K756_04845; 3-isopropylmalate/(R)-2-methylmalate dehydratase small subunit: leuD.
3) 2-Methylmaleate <=> D-erythro-3-Methylmalate. 2-Methylmaleate + H2O <=> D-erythro-3-Methylmalate (R03898, EC 4.2.1.35). Catalysed by 3-isopropylmalate/(R)-2-methylmalate dehydratase large subunit: K756_04845; 3-isopropylmalate/(R)-2-methylmalate dehydratase small subunit: leuD.
4) D-erythro-3-Methylmalate <=> 2-Oxobutanoate. 2-Oxobutanoate + CO2 + NADH + H+ <=> D-erythro-3-Methylmalate + NAD+ (R00994, EC 1.1.1.85). Catalysed by 3-isopropylmalate dehydrogenase: K756_06995.

[Dissimilatory nitrate reduction, nitrate => ammonia (module M00530, partly present)]
1) Nitrate <=> Nitrite. Nitrite + Acceptor + H2O <=> Nitrate + Reduced acceptor (R00798, EC 1.7.99.-). Catalysed by nitrate reductase (cytochrome): K756_11935; nitrate reductase (cytochrome), electron transfer subunit: K756_11920. Alternatively: 2 Ferrocytochrome + Nitrate <=> 2 Ferricytochrome + Nitrite + H2O (R03071, EC 1.9.6.1). Catalysed by nitrate reductase (cytochrome): K756_11935.
2) Nitrite <=> Ammonia. Ammonia + 2 H2O + 6 Ferricytochrome c <=> Nitrite + 6 Ferrocytochrome c + 6 H+ (R05712, EC 1.7.2.2). Catalysed by nitrite reductase (cytochrome c-552): nrfA (K756_01330).

[Cysteine biosynthesis, methionine => cysteine (module M00609, partly present)]
1) L-Methionine <=> S-Adenosyl-L-methionine. Orthophosphate + Diphosphate + S-Adenosyl-L-methionine <=> ATP + L-Methionine + H2O (R00177, EC 2.5.1.6). Catalysed by S-adenosylmethionine synthetase: K756_03380.
2) S-Adenosyl-L-methionine <=> S-Adenosyl-L-homocysteine. Reaction R10404. No gene is listed for this step.
3) S-Adenosyl-L-homocysteine <=> S-Ribosyl-L-homocysteine. S-Adenosyl-L-homocysteine + H2O <=> S-Ribosyl-L-homocysteine + Adenine (R00194, EC 3.2.2.9). Catalysed by adenosylhomocysteine nucleosidase: K756_10490.
4) S-Ribosyl-L-homocysteine <=> L-Homocysteine. S-Ribosyl-L-homocysteine <=> (S)-4,5-Dihydroxypentane-2,3-dione + L-Homocysteine (R01291, EC 4.4.1.21). Catalysed by S-ribosylhomocysteine lyase: K756_06805.
5) L-Homocysteine <=> L-Cystathionine. Reaction R10305. No gene is listed for this step.
6) L-Cystathionine <=> L-Cysteine. Reaction R01001. No gene is listed for this step.

[C10-C20 isoprenoid biosynthesis, bacteria (module M00364, partly present)]
1) Dimethylallyl diphosphate + Isopentenyl diphosphate <=> Geranyl diphosphate. Dimethylallyl diphosphate + Isopentenyl diphosphate <=> Diphosphate + Geranyl diphosphate (R01658, EC 2.5.1.1). Catalysed by farnesyl diphosphate synthase: K756_05945.
2) Geranyl diphosphate + Isopentenyl diphosphate <=> trans,trans-Farnesyl diphosphate. Geranyl diphosphate + Isopentenyl diphosphate <=> Diphosphate + trans,trans-Farnesyl diphosphate (R02003, EC 2.5.1.10). Catalysed by farnesyl diphosphate synthase: K756_05945.
3) trans,trans-Farnesyl diphosphate + Isopentenyl diphosphate <=> Geranylgeranyl diphosphate. Reaction R02061. No gene is listed for this step.

[Guanine ribonucleotide degradation, GMP => Urate (module M00959, partly present)]
1) GMP <=> Guanosine. GMP + H2O <=> Guanosine + Orthophosphate (R01227, EC 3.1.3.5). Catalysed by 5'/3'-nucleotidase: surE.
2) Guanosine <=> Guanine. Guanosine + Orthophosphate <=> Guanine + alpha-D-Ribose 1-phosphate (R02147, EC 2.4.2.1). Catalysed by purine-nucleoside phosphorylase: deoD; purine-nucleoside/S-methyl-5'-thioadenosine phosphorylase / adenosine deaminase: K756_03195.
3) Guanine <=> Xanthine. Reaction R01676. No gene is listed for this step.
4) Xanthine <=> Urate. Reaction R02103 or R02107. No gene is listed for this step.

[GDP-DDmanHep biosynthesis, sedoheptulose-7P => GDP-DDmanHep (module M01028, partly present)]
1) Sedoheptulose 7-phosphate <=> D-glycero-alpha-D-manno-Heptose 7-phosphate (R09769, EC 5.3.1.28). Catalysed by D-sedoheptulose 7-phosphate isomerase: gmhA.
2) D-glycero-alpha-D-manno-Heptose 7-phosphate <=> D-glycero-alpha-D-manno-Heptose 1,7-bisphosphate. Reaction R09770. No gene is listed for this step.
3) D-glycero-alpha-D-manno-Heptose 1,7-bisphosphate <=> D-glycero-alpha-D-manno-Heptose 1-phosphate. D-glycero-alpha-D-manno-Heptose 1,7-bisphosphate + H2O <=> D-glycero-alpha-D-manno-Heptose 1-phosphate + Orthophosphate (R09771, EC 3.1.3.83). Catalysed by D-glycero-D-manno-heptose 1,7-bisphosphate phosphatase: K756_04720.
4) D-glycero-alpha-D-manno-Heptose 1-phosphate <=> GDP-D-glycero-alpha-D-manno-heptose. Reaction R09772. No gene is listed for this step.

[dTDP-D-Fuc4NAc biosynthesis, Glc-1P => dTDP-D-Fuc4NAc (module M01025, partly present)]
1) D-Glucose 1-phosphate <=> dTDP-glucose. Reaction R02328. No gene is listed for this step.
2) dTDP-glucose <=> dTDP-4-oxo-6-deoxy-D-glucose. dTDP-glucose <=> dTDP-4-oxo-6-deoxy-D-glucose + H2O (R06513, EC 4.2.1.46). Catalysed by dTDP-glucose 4,6-dehydratase: K756_02230.
3) dTDP-4-oxo-6-deoxy-D-glucose <=> dTDP-4-amino-4,6-dideoxy-D-galactose. Reaction R04438. No gene is listed for this step.
4) dTDP-4-amino-4,6-dideoxy-D-galactose <=> dTDP-4-acetamido-4,6-dideoxy-alpha-D-galactose. Acetyl-CoA + dTDP-4-amino-4,6-dideoxy-D-galactose <=> CoA + dTDP-4-acetamido-4,6-dideoxy-alpha-D-galactose (R10142, EC 2.3.1.210). Catalysed by dTDP-4-amino-4,6-dideoxy-D-galactose acyltransferase: K756_07940.

[GDP-Man biosynthesis, Fru-6P => GDP-Man (module M01000, partly present)]
1) D-Fructose 6-phosphate <=> D-Mannose 6-phosphate. D-Mannose 6-phosphate <=> D-Fructose 6-phosphate (R00772, EC 5.3.1.8). Catalysed by mannose-6-phosphate isomerase: K756_11610.
2) D-Mannose 6-phosphate <=> D-Mannose 1-phosphate (R01818, EC 5.4.2.8). Catalysed by phosphomannomutase: K756_01690.
3) D-Mannose 1-phosphate <=> GDP-mannose. Reaction R00885. No gene is listed for this step.

[Further reactions]
- 3-Oxopropanoate <=> 3-Hydroxypropanoate. 3-Hydroxypropanoate + NADP+ <=> 3-Oxopropanoate + NADPH + H+ (R09289, EC 1.1.1.-). Catalysed by 3-hydroxy acid dehydrogenase / malonic semialdehyde reductase: K756_11235.
- 3-Hydroxypropionyl-CoA <=> Propenoyl-CoA. 3-Hydroxypropionyl-CoA <=> Propenoyl-CoA + H2O (R03045, EC 4.2.1.17). Catalysed by 3-hydroxyacyl-CoA dehydrogenase / enoyl-CoA hydratase / 3-hydroxybutyryl-CoA epimerase: K756_05955.
- 3-Oxo-OPC8-CoA <=> OPC6-CoA. OPC6-CoA + Acetyl-CoA <=> CoA + 3-Oxo-OPC8-CoA (R07891, EC 2.3.1.16). Catalysed by acetyl-CoA acyltransferase: K756_05960.
- 3-Oxo-OPC6-CoA <=> OPC4-CoA. OPC4-CoA + Acetyl-CoA <=> CoA + 3-Oxo-OPC6-CoA (R07895, EC 2.3.1.16). Catalysed by acetyl-CoA acyltransferase: K756_05960.
- 3-Oxo-OPC4-CoA <=> (+)-7-Isojasmonic acid CoA. (+)-7-Isojasmonic acid CoA + Acetyl-CoA <=> CoA + 3-Oxo-OPC4-CoA (R07899, EC 2.3.1.16). Catalysed by acetyl-CoA acyltransferase: K756_05960.
- 2-Oxoglutarate <=> L-Glutamate. L-Glutamate + NADP+ + H2O <=> 2-Oxoglutarate + Ammonia + NADPH + H+ (R00248, EC 1.4.1.13). Catalysed by glutamate synthase (NADPH) large chain: K756_08450; glutamate synthase (NADPH) small chain: K756_08455.
- D-Erythrose 4-phosphate + Glycerone phosphate <=> Sedoheptulose 1,7-bisphosphate. Sedoheptulose 1,7-bisphosphate <=> Glycerone phosphate + D-Erythrose 4-phosphate (R01829, EC 4.1.2.13). Catalysed by fructose-bisphosphate aldolase, class II: K756_08030.
- 5'-Methylthioadenosine <=> 5-Methylthio-D-ribose. 5'-Methylthioadenosine + H2O <=> Adenine + 5-Methylthio-D-ribose (R01401, EC 3.2.2.9). Catalysed by adenosylhomocysteine nucleosidase: K756_10490.
- 5'-Methylthioadenosine <=> S-Methyl-5-thio-D-ribose 1-phosphate. 5'-Methylthioadenosine + Orthophosphate <=> Adenine + S-Methyl-5-thio-D-ribose 1-phosphate (R01402, EC 2.4.2.28). Catalysed by purine-nucleoside/S-methyl-5'-thioadenosine phosphorylase / adenosine deaminase: K756_03195.
- Uroporphyrinogen III <=> Precorrin 2. 2 S-Adenosyl-L-methionine + Uroporphyrinogen III <=> 2 S-Adenosyl-L-homocysteine + Precorrin 2 (R03194, EC 2.1.1.107). Catalysed by uroporphyrin-III C-methyltransferase: K756_02340.
- trans-Anhydromevalonate 5-phosphate <=> Isopentenyl phosphate. trans-Anhydromevalonate 5-phosphate <=> Isopentenyl phosphate + CO2 (R12895, EC 4.1.1.126). Catalysed by flavin prenyltransferase: K756_04965.
- (R)-2-Hydroxyglutarate <=> 2-Oxoglutarate (R13036, EC 1.1.-.-). Catalysed by (R)-2-hydroxyglutarate dehydrogenase: K756_07180.
- 3-(Imidazol-4-yl)-2-oxopropyl phosphate <=> L-Histidinol phosphate. L-Histidinol phosphate + 2-Oxoglutarate <=> 3-(Imidazol-4-yl)-2-oxopropyl phosphate + L-Glutamate (R03243, EC 2.6.1.9). Catalysed by histidinol-phosphate aminotransferase: K756_04775.
- 2-Phosphoglycolate <=> Glycolate. 2-Phosphoglycolate + H2O <=> Glycolate + Orthophosphate (R01334, EC 3.1.3.18). Catalysed by phosphoglycolate phosphatase: K756_00595.
- Glycine <=> Ammonia. Glycine + Tetrahydrofolate + NAD+ <=> 5,10-Methylenetetrahydrofolate + Ammonia + CO2 + NADH + H+ (R01221, EC 1.4.1.27). Catalysed by dihydrolipoyl dehydrogenase: K756_03440.
- Uridine <=> alpha-D-Ribose 1-phosphate. Uridine + Orthophosphate <=> Uracil + alpha-D-Ribose 1-phosphate (R01876, EC 2.4.2.3). Catalysed by uridine phosphorylase: K756_10150.
- D-Ribulose 1-phosphate <=> Glycerone phosphate. D-Ribulose 1-phosphate <=> Glycerone phosphate + Glycolaldehyde (R12696, EC 4.1.2.17). Catalysed by L-fuculose-phosphate aldolase: K756_10605.
